A KEGG organism pathway
Organism: Variovorax paradoxus EPS (Prokaryotes > Bacteria > Betaproteobacteria > Variovorax)
Derived from the reference map by orthology, which does not show that the pathway is active here.

Reaction sequence 1
1) Nitrate => Nitrite. Nitrite + Acceptor + H2O <=> Nitrate + Reduced acceptor (R00798, EC 1.7.99.-). Catalysed by assimilatory nitrate reductase catalytic subunit: Varpa_4045.
2) Nitrite => Ammonia. Ammonia + 3 NAD+ + 2 H2O <=> Nitrite + 3 NADH + 3 H+ (R00787, EC 1.7.1.15, 1.7.1.4). Catalysed by nitrite reductase (NADH) large subunit: Varpa_2467; nitrite reductase (NADH) small subunit: Varpa_2468; nitrite reductase [NAD(P)H] small subunit: Varpa_4044; nitrite reductase [NAD(P)H] large subunit: Varpa_4043. Alternatively: Ammonia + 3 NADP+ + 2 H2O <=> Nitrite + 3 NADPH + 3 H+ (R00789, EC 1.7.1.4). Catalysed by nitrite reductase [NAD(P)H] small subunit: Varpa_4044; nitrite reductase [NAD(P)H] large subunit: Varpa_4043.

Name of this pathway: Nitrogen cycle - Variovorax paradoxus EPS
KEGG pathway vpe01310
Class: Pathway map

This map is essentially the same as map00910 Nitrogen metabolism, but an emphasis here is how chemical compounds are transformed as a biogeochemical cycle and how different microorganisms are involved in specific transformation processes represented by KEGG module M numbers. They include: nitrogen fixation of converting atmospheric nitrogen to ammonia by diazotrophs, such as Rhizobium and Klebsiella, nitrification or oxidation of ammonia to nitrite and nitrate by denitrifying bacteria, such as Nitrosospira, denitrification or reduction of nitrate ultimately to molecular nitrogen by denitrifying bacteria, such as Pseudomonas, dissimilatory nitrate reduction from nitrate to ammonia by many bacteria including Enterobacteria, and annamox or anaerobic ammonium oxidation for conversion of nitrite and ammonium ion directly to molecular nitrogen by certain Planctomycetota. In the nitrogen cycle, eukaryotes are involved only in the energy-consuming assimilatory nitrate reduction. More details of organism groups responsible for each transformation step can be viewed from Taxonomy mapping.

Modules complete in this genome
Assimilatory nitrate reduction, nitrate => ammonia (M00531)
